Transport, Nuclear in Bacillus subtilis subsp. subtilis str. 168
Subsystem of Mergem of iYO844 translated to bigg (mergem v1.1.0) (felipeg210303/B.-subtilis-FBA), a genome-scale metabolic model of Bacillus subtilis subsp. subtilis str. 168. It holds 4 reactions.
The model file names no subsystems; reactions are grouped by the subsystem or pathway that their identifiers have in BiGG, VMH, KEGG or MetaCyc, so a group may be only a fragment of its pathway.

Boundary reactions, extracellular space, leaves the system: Deoxycytidine; GMP.
Boundary reactions, extracellular space, both ways: H+; Phosphate.